267747.3 (emmamglass/PATHGENN): Glycine, serine and threonine metabolism
Organism: Cutibacterium acnes KPA171202
24 reactions and 27 genes.
The model file names no subsystems; reactions are grouped by the subsystem or pathway that their identifiers have in BiGG, VMH, KEGG or MetaCyc, so a group may be only a fragment of its pathway.
Identifiers like pax:TIA2EST36_11010 are KEGG genes, often of other species, which seem to stand in for this genome's matching genes.

- Glycerate + NAD ⇌ Hydroxypyruvate + NADH + H+ in the cytosol. D-Glycerate Dehydrogenase (EC 1.1.1.26, 1.1.1.29, 1.1.1.81), encoded by pax:TIA2EST36_11010.
- L-Homoserine + ATP → O-Phospho-L-homoserine + ADP + H+ in the cytosol. ATP:L-homoserine O-phosphotransferase (EC 2.7.1.39), encoded by pac:PPA1256.
- H2O + O-Phospho-L-homoserine → Phosphate + L-Threonine in the cytosol. O-Phospho-L-homoserine phospho-lyase (adding water) (EC 4.2.3.1, 4.2.99.2), encoded by pak:HMPREF0675_4320.
- L-Threonine + NAD ⇌ L-2-Amino-acetoacetate + NADH + H+ in the cytosol. L-Threonine:NAD+ oxidoreductase (EC 1.1.1.103), encoded by pac:PPA0402.
- Acetyl-CoA + Glycine ⇌ CoA + L-2-Amino-acetoacetate in the cytosol. Acetyl-Coa:Glycine C-Acetyltransferase (EC 2.3.1.29), encoded by pac:PPA0403.
- Aminoacetone + H2O + O2 → 2-Oxopropanal + NH3 + H2O2 in the cytosol. Aminoacetone:Oxygen Oxidoreductase(Deaminating) (EC 1.4.3.21, 1.4.3.4), encoded by pad:TIIST44_05945.
- NAD + 3-Phosphoglycerate ⇌ 3-Phosphonooxypyruvate + NADH + H+ in the cytosol. Phosphoglycerate Dehydrogenase (EC 1.1.1.95), encoded by pcn:TIB1ST10_06520 or hae:halTADL_2670.
- 2-Oxoglutarate + phosphoserine ⇌ L-Glutamate + 3-Phosphonooxypyruvate in the cytosol. 3Php Transaminase (EC 2.6.1.52), encoded by pac:PPA0483.
- phosphoserine + H2O → Phosphate + L-Serine in the cytosol. L-O-Phosphoserine phosphohydrolase (EC 3.1.3.3), encoded by pac:PPA2051.
- L-Serine + Indoleglycerol phosphate ⇌ H2O + L-Tryptophan + Glyceraldehyde3-phosphate in the cytosol. Tryptophan Synthase (EC 4.2.1.20), encoded by pac:PPA1131 or pac:PPA1132.
- L-Serine + H+ + H2S ⇌ H2O + L-Cysteine in the cytosol. L-Serine Hydro-Lyase (Adding Hydrogen Sulfide, L-Cysteine-Forming) (EC 4.2.1.22), encoded by arl:AFL94_12370.
- L-Serine + Homocysteine ⇌ H2O + (2R)-2-azaniumyl-4-{[(2R)-2-azaniumyl-2-carboxylatoethyl]sulfanyl}butanoate in the cytosol. CYSTATHIONINE-BETA-SYNTHASE-RXN (EC 4.2.1.22), encoded by arl:AFL94_12370.
- H2O + (2R)-2-azaniumyl-4-{[(2R)-2-azaniumyl-2-carboxylatoethyl]sulfanyl}butanoate → NH3 + L-Cysteine + 2-Oxobutyrate in the cytosol. CYSTAGLY-RXN, no gene assigned.
- L-Serine → NH3 + Pyruvate in the cytosol. L-Serine Ammonia-Lyase (EC 4.2.1.13, 4.3.1.17, 4.3.1.19), encoded by pax:TIA2EST36_01935.
- L-Serine + Tetrahydrofolate ⇌ H2O + Glycine + 5-10-Methylenetetrahydrofolate in the cytosol. 5,10-Methylenetetrahydrofolate:glycine hydroxymethyltransferase (EC 2.1.2.1), encoded by pac:PPA0369.
- Glycine + L-Arginine ⇌ Glycocyamine + Ornithine in the cytosol. Arginine-Glycine Transamidinase (EC 2.1.4.1), encoded by pac:PPA0632.
- Glycine + H+ + Lipoylprotein ⇌ CO2 + S-Aminomethyldihydrolipoylprotein in the cytosol. Glycine-Cleavage Complex (Lipoylprotein), Mitochondrial (EC 1.4.4.2), encoded by pcn:TIB1ST10_03840.
- S-Aminomethyldihydrolipoylprotein + Tetrahydrofolate ⇌ NH3 + 5-10-Methylenetetrahydrofolate + Dihydrolipolprotein in the cytosol. S-Aminomethyldihydrolipoylprotein:(6S)-Tetrahydrofolate Aminomethyltransferase (Ammonia-Forming) (EC 2.1.2.10), encoded by pcn:TIB1ST10_03850 or naj:B1756_10535.
- Dihydrolipolprotein + NAD ⇌ Lipoylprotein + NADH + H+ in the cytosol. dihydrolipoylprotein:NAD+ oxidoreductase (EC 1.8.1.4), encoded by dru:Desru_3401 or pac:PPA1227 or mac:MA_1652.
- NAD + L-Homoserine ⇌ L-Aspartate4-semialdehyde + NADH + H+ in the cytosol. Homoserine Dehydrogenase (EC 1.1.1.3), encoded by pac:PPA1258.
- NADP + L-Homoserine ⇌ NADPH + H+ + L-Aspartate4-semialdehyde in the cytosol. Homoserine Dehydrogenase (EC 1.1.1.3), encoded by pac:PPA1258.
- 4-Phospho-L-aspartate + NADPH + H+ ⇌ NADP + Phosphate + L-Aspartate4-semialdehyde in the cytosol. Aspartate-Semialdehyde Dehydrogenase (EC 1.2.1.11), encoded by pav:TIA2EST22_01605.
- Creatine + H2O → Urea + Sarcosine in the cytosol. Creatine amidinohydrolase (EC 3.5.3.3), encoded by rsp:RSP_1752 or rsq:Rsph17025_2498.
- ATP + L-Aspartate ⇌ ADP + 4-Phospho-L-aspartate in the cytosol. Aspartate Kinase (EC 2.7.2.4), encoded by pac:PPA2148.